A KEGG organism pathway
Organism: Parasalinivibrio latis (Prokaryotes > Bacteria > other Gammaproteobacteria > Parasalinivibrio)
Projected from a reference pathway through KEGG orthologs, so not all of it need apply to this organism.
Only part of this genome's gene assignments is listed here.

Reactions
  Acetaldehyde => Acetyl-CoA. Acetaldehyde + CoA + NAD+ <=> Acetyl-CoA + NADH + H+ (R00228, EC 1.2.1.10). Catalysed by acetaldehyde dehydrogenase / alcohol dehydrogenase: adhE (NF212_11690).
  2-Hydroxy-5-carboxymethylmuconate semialdehyde => 5-Carboxymethyl-2-hydroxymuconate. 2-Hydroxy-5-carboxymethylmuconate semialdehyde + NAD+ + H2O <=> 5-Carboxymethyl-2-hydroxymuconate + NADH + H+ (R04418, EC 1.1.1.312). Catalysed by 2-hydroxy-4-carboxymuconate semialdehyde hemiacetal dehydrogenase: NF212_23205.
  2-Hydroxy-5-carboxymethylmuconate semialdehyde => 5-Carboxymethyl-2-hydroxymuconate. 2-Hydroxy-5-carboxymethylmuconate semialdehyde + NADP+ + H2O <=> 5-Carboxymethyl-2-hydroxymuconate + NADPH + H+ (R04419, EC 1.1.1.312). Catalysed by 2-hydroxy-4-carboxymuconate semialdehyde hemiacetal dehydrogenase: NF212_23205.
  1-Hydroxymethylnaphthalene => 1-Naphthaldehyde. 1-Hydroxymethylnaphthalene + NAD+ <=> 1-Naphthaldehyde + NADH + H+ (R06917, EC 1.1.1.1). Catalysed by S-(hydroxymethyl)glutathione dehydrogenase / alcohol dehydrogenase: NF212_08670; acetaldehyde dehydrogenase / alcohol dehydrogenase: adhE.
  (2-Naphthyl)methanol => 2-Naphthaldehyde. (2-Naphthyl)methanol + NAD+ <=> 2-Naphthaldehyde + NADH + H+ (R06927, EC 1.1.1.1). Catalysed by S-(hydroxymethyl)glutathione dehydrogenase / alcohol dehydrogenase: NF212_08670; acetaldehyde dehydrogenase / alcohol dehydrogenase: adhE.

This pathway is Degradation of aromatic compounds - Parasalinivibrio latis.
KEGG pathway plas01220
Class: Pathway map
